A KEGG organism pathway
Organism: Campylobacter bilis (Prokaryotes > Bacteria > Campylobacterota > Campylobacter)
Genes are placed on KEGG's reference pathway by orthology. The organism may not use every step.
Only part of this genome's gene assignments is listed here. (part 1 of 2)

Reaction sequence 1
Step 1: Pyruvate <=> (S)-2-Acetolactate. (S)-2-Acetolactate + CO2 <=> 2 Pyruvate (R00226, EC 2.2.1.6). Catalysed by acetolactate synthase I/II/III large subunit: ACEN41_02440; acetolactate synthase I/III small subunit: ilvN (ACEN41_02445).
Step 2: (S)-2-Acetolactate <=> 3-Hydroxy-3-methyl-2-oxobutanoic acid (R05071, EC 1.1.1.86). Catalysed by ketol-acid reductoisomerase: ilvC (ACEN41_02725).
Step 3: 3-Hydroxy-3-methyl-2-oxobutanoic acid <=> (R)-2,3-Dihydroxy-3-methylbutanoate. (R)-2,3-Dihydroxy-3-methylbutanoate + NADP+ <=> 3-Hydroxy-3-methyl-2-oxobutanoic acid + NADPH + H+ (R04440, EC 1.1.1.86). Catalysed by ketol-acid reductoisomerase: ilvC.
- Alternative to steps 2-3: (S)-2-Acetolactate => (R)-2,3-Dihydroxy-3-methylbutanoate. (R)-2,3-Dihydroxy-3-methylbutanoate + NADP+ <=> (S)-2-Acetolactate + NADPH + H+ (R04439, EC 1.1.1.86). Catalysed by ketol-acid reductoisomerase: ilvC.
Step 4: (R)-2,3-Dihydroxy-3-methylbutanoate <=> 3-Methyl-2-oxobutanoic acid. (R)-2,3-Dihydroxy-3-methylbutanoate <=> 3-Methyl-2-oxobutanoic acid + H2O (R04441, EC 4.2.1.9). Catalysed by dihydroxy-acid dehydratase: ilvD (ACEN41_07605).
Step 5: 3-Methyl-2-oxobutanoic acid <=> L-Valine. L-Valine + 2-Oxoglutarate <=> 3-Methyl-2-oxobutanoic acid + L-Glutamate (R01214, EC 2.6.1.42). Catalysed by branched-chain amino acid aminotransferase: ilvE (ACEN41_00890).
Step 6: New starting compound: 2-Oxobutanoate <=> (S)-2-Aceto-2-hydroxybutanoate. Pyruvate + 2-Oxobutanoate <=> (S)-2-Aceto-2-hydroxybutanoate + CO2 (R08648, EC 2.2.1.6). Catalysed by acetolactate synthase I/II/III large subunit: ACEN41_02440; acetolactate synthase I/III small subunit: ilvN.
Step 7: (S)-2-Aceto-2-hydroxybutanoate <=> (R)-3-Hydroxy-3-methyl-2-oxopentanoate (R05069, EC 1.1.1.86). Catalysed by ketol-acid reductoisomerase: ilvC.
Step 8: (R)-3-Hydroxy-3-methyl-2-oxopentanoate <=> (R)-2,3-Dihydroxy-3-methylpentanoate. (R)-2,3-Dihydroxy-3-methylpentanoate + NADP+ <=> (R)-3-Hydroxy-3-methyl-2-oxopentanoate + NADPH + H+ (R05068, EC 1.1.1.86). Catalysed by ketol-acid reductoisomerase: ilvC.
Step 9: (R)-2,3-Dihydroxy-3-methylpentanoate <=> (S)-3-Methyl-2-oxopentanoic acid. (R)-2,3-Dihydroxy-3-methylpentanoate <=> (S)-3-Methyl-2-oxopentanoic acid + H2O (R05070, EC 4.2.1.9). Catalysed by dihydroxy-acid dehydratase: ilvD.
Step 10: (S)-3-Methyl-2-oxopentanoic acid <=> L-Isoleucine. L-Isoleucine + 2-Oxoglutarate <=> (S)-3-Methyl-2-oxopentanoic acid + L-Glutamate (R02199, EC 2.6.1.42). Catalysed by branched-chain amino acid aminotransferase: ilvE.

Reaction sequence 2
Step 1: L-Aspartate <=> 4-Phospho-L-aspartate. ATP + L-Aspartate <=> ADP + 4-Phospho-L-aspartate (R00480, EC 2.7.2.4). Catalysed by aspartate kinase: ACEN41_02480.
Step 2: 4-Phospho-L-aspartate <=> L-Aspartate 4-semialdehyde. L-Aspartate 4-semialdehyde + Orthophosphate + NADP+ <=> 4-Phospho-L-aspartate + NADPH + H+ (R02291, EC 1.2.1.11). Catalysed by aspartate-semialdehyde dehydrogenase: ACEN41_04395.
Step 3: L-Aspartate 4-semialdehyde <=> L-Homoserine. L-Homoserine + NAD+ <=> L-Aspartate 4-semialdehyde + NADH + H+ (R01773, EC 1.1.1.3). Catalysed by homoserine dehydrogenase: ACEN41_00475. Alternatively: L-Homoserine + NADP+ <=> L-Aspartate 4-semialdehyde + NADPH + H+ (R01775, EC 1.1.1.3). Catalysed by homoserine dehydrogenase: ACEN41_00475.
Step 4: L-Homoserine <=> O-Phospho-L-homoserine. ATP + L-Homoserine <=> ADP + O-Phospho-L-homoserine (R01771, EC 2.7.1.39). Catalysed by homoserine kinase: thrB (ACEN41_00410).
Step 5: O-Phospho-L-homoserine <=> L-Threonine. O-Phospho-L-homoserine + H2O <=> L-Threonine + Orthophosphate (R01466, EC 4.2.3.1). Catalysed by threonine synthase: thrC (ACEN41_03475).

Reaction sequence 3
Step 1: 3-Methyl-2-oxobutanoic acid + Acetyl-CoA <=> alpha-Isopropylmalate. alpha-Isopropylmalate + CoA <=> Acetyl-CoA + 3-Methyl-2-oxobutanoic acid + H2O (R01213, EC 2.3.3.13). Catalysed by 2-isopropylmalate synthase: leuA (ACEN41_07490).
Step 2: alpha-Isopropylmalate <=> (2R,3S)-3-Isopropylmalate. alpha-Isopropylmalate <=> 2-Isopropylmaleate + H2O (R03968, EC 4.2.1.33). Catalysed by 3-isopropylmalate/(R)-2-methylmalate dehydratase large subunit: leuC (ACEN41_07480); 3-isopropylmalate/(R)-2-methylmalate dehydratase small subunit: leuD (ACEN41_07475). Then: (2R,3S)-3-Isopropylmalate <=> 2-Isopropylmaleate + H2O (R04001, EC 4.2.1.33). Catalysed by 3-isopropylmalate/(R)-2-methylmalate dehydratase large subunit: leuC; 3-isopropylmalate/(R)-2-methylmalate dehydratase small subunit: leuD.
Step 3: (2R,3S)-3-Isopropylmalate => 4-Methyl-2-oxopentanoate. (2R,3S)-3-Isopropylmalate + NAD+ <=> (2S)-2-Isopropyl-3-oxosuccinate + NADH + H+ (R04426, EC 1.1.1.85). Catalysed by 3-isopropylmalate dehydrogenase: leuB (ACEN41_07485). Then: 4-Methyl-2-oxopentanoate + CO2 <=> (2S)-2-Isopropyl-3-oxosuccinate (R01652). Non-enzymatic.

Reaction sequence 4 (genes listed for only part of it)
Step 1: 5-Phospho-alpha-D-ribose 1-diphosphate <=> 1-(5-Phospho-D-ribosyl)-ATP. 1-(5-Phospho-D-ribosyl)-ATP + Diphosphate <=> ATP + 5-Phospho-alpha-D-ribose 1-diphosphate (R01071, EC 2.4.2.17). Catalysed by ATP phosphoribosyltransferase: hisG (ACEN41_06890).
Step 2: 1-(5-Phospho-D-ribosyl)-ATP <=> Phosphoribosyl-AMP. 1-(5-Phospho-D-ribosyl)-ATP + H2O <=> Phosphoribosyl-AMP + Diphosphate (R04035, EC 3.6.1.31). Catalysed by phosphoribosyl-AMP cyclohydrolase / phosphoribosyl-ATP pyrophosphohydrolase: hisIE (ACEN41_06930).
Step 3: Phosphoribosyl-AMP <=> 5-(5-Phospho-D-ribosylaminoformimino)-1-(5-phosphoribosyl)-imidazole-4-carboxamide. Phosphoribosyl-AMP + H2O <=> 5-(5-Phospho-D-ribosylaminoformimino)-1-(5-phosphoribosyl)-imidazole-4-carboxamide (R04037, EC 3.5.4.19). Catalysed by phosphoribosyl-AMP cyclohydrolase / phosphoribosyl-ATP pyrophosphohydrolase: hisIE.
Step 4: 5-(5-Phospho-D-ribosylaminoformimino)-1-(5-phosphoribosyl)-imidazole-4-carboxamide <=> N-(5'-Phospho-D-1'-ribulosylformimino)-5-amino-1-(5''-phospho-D-ribosyl)-4-imidazolecarboxamide. Reaction R04640.
Step 5: N-(5'-Phospho-D-1'-ribulosylformimino)-5-amino-1-(5''-phospho-D-ribosyl)-4-imidazolecarboxamide <=> D-erythro-1-(Imidazol-4-yl)glycerol 3-phosphate. N-(5'-Phospho-D-1'-ribulosylformimino)-5-amino-1-(5''-phospho-D-ribosyl)-4-imidazolecarboxamide + L-Glutamine <=> D-erythro-1-(Imidazol-4-yl)glycerol 3-phosphate + 1-(5'-Phosphoribosyl)-5-amino-4-imidazolecarboxamide + L-Glutamate (R04558, EC 4.3.2.10). Catalysed by imidazole glycerol-phosphate synthase subunit HisF: ACEN41_05715, hisF (ACEN41_06925); imidazole glycerol-phosphate synthase subunit HisH: hisH (ACEN41_05720), hisH (ACEN41_06915).
Step 6: D-erythro-1-(Imidazol-4-yl)glycerol 3-phosphate <=> 3-(Imidazol-4-yl)-2-oxopropyl phosphate. D-erythro-1-(Imidazol-4-yl)glycerol 3-phosphate <=> 3-(Imidazol-4-yl)-2-oxopropyl phosphate + H2O (R03457, EC 4.2.1.19). Catalysed by imidazoleglycerol-phosphate dehydratase / histidinol-phosphatase: hisB (ACEN41_06900).
Step 7: 3-(Imidazol-4-yl)-2-oxopropyl phosphate <=> L-Histidinol phosphate. L-Histidinol phosphate + 2-Oxoglutarate <=> 3-(Imidazol-4-yl)-2-oxopropyl phosphate + L-Glutamate (R03243, EC 2.6.1.9). Catalysed by histidinol-phosphate aminotransferase: hisC (ACEN41_01110).
Step 8: L-Histidinol phosphate <=> L-Histidinol. L-Histidinol phosphate + H2O <=> L-Histidinol + Orthophosphate (R03013, EC 3.1.3.15). Catalysed by imidazoleglycerol-phosphate dehydratase / histidinol-phosphatase: hisB.
Step 9: L-Histidinol <=> L-Histidinal. L-Histidinol + NAD+ <=> L-Histidinal + NADH + H+ (R03012, EC 1.1.1.23). Catalysed by histidinol dehydrogenase: hisD (ACEN41_06895).
Step 10: L-Histidinal <=> L-Histidine. L-Histidinal + H2O + NAD+ <=> L-Histidine + NADH + H+ (R01163, EC 1.1.1.23). Catalysed by histidinol dehydrogenase: hisD.

Reaction sequence 5 (genes listed for only part of it)
Step 1: L-Aspartate <=> 4-Phospho-L-aspartate. Reaction R00480 (ACEN41_02480), as in step 1 of reaction sequence 2.
Step 2: 4-Phospho-L-aspartate <=> L-Aspartate 4-semialdehyde. Reaction R02291 (ACEN41_04395), as in step 2 of reaction sequence 2.
Step 3: L-Aspartate 4-semialdehyde <=> (2S,4S)-4-Hydroxy-2,3,4,5-tetrahydrodipicolinate. L-Aspartate 4-semialdehyde + Pyruvate <=> (2S,4S)-4-Hydroxy-2,3,4,5-tetrahydrodipicolinate + H2O (R10147, EC 4.3.3.7). Catalysed by 4-hydroxy-tetrahydrodipicolinate synthase: dapA (ACEN41_03445).
Step 4: (2S,4S)-4-Hydroxy-2,3,4,5-tetrahydrodipicolinate <=> 2,3,4,5-Tetrahydrodipicolinate. 2,3,4,5-Tetrahydrodipicolinate + NAD+ + H2O <=> (2S,4S)-4-Hydroxy-2,3,4,5-tetrahydrodipicolinate + NADH + H+ (R04198, EC 1.17.1.8). Catalysed by 4-hydroxy-tetrahydrodipicolinate reductase: dapB (ACEN41_00655). Alternatively: 2,3,4,5-Tetrahydrodipicolinate + NADP+ + H2O <=> (2S,4S)-4-Hydroxy-2,3,4,5-tetrahydrodipicolinate + NADPH + H+ (R04199, EC 1.17.1.8). Catalysed by 4-hydroxy-tetrahydrodipicolinate reductase: dapB.
Step 5: 2,3,4,5-Tetrahydrodipicolinate <=> LL-2,6-Diaminoheptanedioate. Reaction R07613.
Step 6: LL-2,6-Diaminoheptanedioate <=> meso-2,6-Diaminoheptanedioate (R02735, EC 5.1.1.7). Catalysed by diaminopimelate epimerase: dapF (ACEN41_06675).
Step 7: meso-2,6-Diaminoheptanedioate <=> L-Lysine. meso-2,6-Diaminoheptanedioate <=> L-Lysine + CO2 (R00451, EC 4.1.1.20). Catalysed by diaminopimelate decarboxylase: lysA (ACEN41_01095).

Reaction sequence 6 (genes listed for only part of it)
Step 1: D-Glyceraldehyde 3-phosphate + Pyruvate <=> 1-Deoxy-D-xylulose 5-phosphate. Pyruvate + D-Glyceraldehyde 3-phosphate <=> 1-Deoxy-D-xylulose 5-phosphate + CO2 (R05636, EC 2.2.1.7). Catalysed by 1-deoxy-D-xylulose-5-phosphate synthase: dxs (ACEN41_01130).
Step 2: 1-Deoxy-D-xylulose 5-phosphate <=> 2-C-Methyl-D-erythritol 4-phosphate. 2-C-Methyl-D-erythritol 4-phosphate + NADP+ <=> 1-Deoxy-D-xylulose 5-phosphate + NADPH + H+ (R05688, EC 1.1.1.267). Catalysed by 1-deoxy-D-xylulose-5-phosphate reductoisomerase: dxr (ACEN41_05785).
Step 3: 2-C-Methyl-D-erythritol 4-phosphate <=> 4-(Cytidine 5'-diphospho)-2-C-methyl-D-erythritol. 2-C-Methyl-D-erythritol 4-phosphate + CTP <=> 4-(Cytidine 5'-diphospho)-2-C-methyl-D-erythritol + Diphosphate (R05633, EC 2.7.7.60). Catalysed by 2-C-methyl-D-erythritol 4-phosphate cytidylyltransferase / 2-C-methyl-D-erythritol 2,4-cyclodiphosphate synthase: ACEN41_06945.
Step 4: 4-(Cytidine 5'-diphospho)-2-C-methyl-D-erythritol <=> 2-Phospho-4-(cytidine 5'-diphospho)-2-C-methyl-D-erythritol. 4-(Cytidine 5'-diphospho)-2-C-methyl-D-erythritol + ATP <=> 2-Phospho-4-(cytidine 5'-diphospho)-2-C-methyl-D-erythritol + ADP (R05634, EC 2.7.1.148). Catalysed by 4-diphosphocytidyl-2-C-methyl-D-erythritol kinase: ACEN41_04770.
Step 5: 2-Phospho-4-(cytidine 5'-diphospho)-2-C-methyl-D-erythritol <=> 2-C-Methyl-D-erythritol 2,4-cyclodiphosphate. 2-Phospho-4-(cytidine 5'-diphospho)-2-C-methyl-D-erythritol <=> 2-C-Methyl-D-erythritol 2,4-cyclodiphosphate + CMP (R05637, EC 4.6.1.12). Catalysed by 2-C-methyl-D-erythritol 4-phosphate cytidylyltransferase / 2-C-methyl-D-erythritol 2,4-cyclodiphosphate synthase: ACEN41_06945.
Step 6: 2-C-Methyl-D-erythritol 2,4-cyclodiphosphate <=> 1-Hydroxy-2-methyl-2-butenyl 4-diphosphate. 2-C-Methyl-D-erythritol 2,4-cyclodiphosphate + 2 Reduced ferredoxin <=> 1-Hydroxy-2-methyl-2-butenyl 4-diphosphate + H2O + 2 Oxidized ferredoxin (R08689, EC 1.17.7.1). Catalysed by (E)-4-hydroxy-3-methylbut-2-enyl-diphosphate synthase: ispG (ACEN41_02925). Alternatively: 1-Hydroxy-2-methyl-2-butenyl 4-diphosphate + H2O + Oxidized flavodoxin <=> 2-C-Methyl-D-erythritol 2,4-cyclodiphosphate + Reduced flavodoxin (R10859, EC 1.17.7.3). Catalysed by (E)-4-hydroxy-3-methylbut-2-enyl-diphosphate synthase: ispG.
Step 7: 1-Hydroxy-2-methyl-2-butenyl 4-diphosphate <=> Isopentenyl diphosphate. Reaction R05884.
Step 8: Isopentenyl diphosphate <=> Dimethylallyl diphosphate. Reaction R01123.

Reaction sequence 7 (genes listed for only part of it)
Step 1: GTP <=> 2,5-Diamino-6-(5-phospho-D-ribosylamino)pyrimidin-4(3H)-one. GTP + 4 H2O <=> Formate + 2,5-Diamino-6-(5-phospho-D-ribosylamino)pyrimidin-4(3H)-one + 2 Orthophosphate (R00425, EC 3.5.4.25). Catalysed by GTP cyclohydrolase II: ribA (ACEN41_04265); 3,4-dihydroxy 2-butanone 4-phosphate synthase / GTP cyclohydrolase II: ACEN41_02430.
Step 2: 2,5-Diamino-6-(5-phospho-D-ribosylamino)pyrimidin-4(3H)-one <=> 5-Amino-6-(5'-phosphoribosylamino)uracil. 2,5-Diamino-6-(5-phospho-D-ribosylamino)pyrimidin-4(3H)-one + H2O <=> 5-Amino-6-(5'-phosphoribosylamino)uracil + Ammonia (R03459, EC 3.5.4.26). Catalysed by diaminohydroxyphosphoribosylaminopyrimidine deaminase / 5-amino-6-(5-phosphoribosylamino)uracil reductase: ribD (ACEN41_07030).
Step 3: 5-Amino-6-(5'-phosphoribosylamino)uracil <=> 5-Amino-6-(5'-phospho-D-ribitylamino)uracil. 5-Amino-6-(5'-phospho-D-ribitylamino)uracil + NADP+ <=> 5-Amino-6-(5'-phosphoribosylamino)uracil + NADPH + H+ (R03458, EC 1.1.1.193). Catalysed by diaminohydroxyphosphoribosylaminopyrimidine deaminase / 5-amino-6-(5-phosphoribosylamino)uracil reductase: ribD.
Step 4: 5-Amino-6-(5'-phospho-D-ribitylamino)uracil <=> 5-Amino-6-(1-D-ribitylamino)uracil. Reaction R07280.
Step 5: New starting compound: D-Ribulose 5-phosphate <=> L-3,4-Dihydroxybutan-2-one 4-phosphate. D-Ribulose 5-phosphate <=> L-3,4-Dihydroxybutan-2-one 4-phosphate + Formate (R07281, EC 4.1.99.12). Catalysed by 3,4-dihydroxy 2-butanone 4-phosphate synthase / GTP cyclohydrolase II: ACEN41_02430.
Step 6: 5-Amino-6-(1-D-ribitylamino)uracil + L-3,4-Dihydroxybutan-2-one 4-phosphate <=> 6,7-Dimethyl-8-(D-ribityl)lumazine. 5-Amino-6-(1-D-ribitylamino)uracil + L-3,4-Dihydroxybutan-2-one 4-phosphate <=> 6,7-Dimethyl-8-(D-ribityl)lumazine + 2 H2O + Orthophosphate (R04457, EC 2.5.1.78). Catalysed by 6,7-dimethyl-8-ribityllumazine synthase: ribH (ACEN41_01425).
Step 7: 6,7-Dimethyl-8-(D-ribityl)lumazine <=> Riboflavin. 2 6,7-Dimethyl-8-(D-ribityl)lumazine <=> Riboflavin + 5-Amino-6-(1-D-ribitylamino)uracil (R00066, EC 2.5.1.9). Catalysed by riboflavin synthase: ribE (ACEN41_05295).
Step 8: Riboflavin <=> FMN. Reaction R00549.
Step 9: FMN <=> FAD. Reaction R00161.

Reaction sequence 8 (genes listed for only part of it)
Step 1: L-Glutamate <=> L-Glutamyl-tRNA(Glu). tRNA(Glu) + L-Glutamate + ATP <=> L-Glutamyl-tRNA(Glu) + Diphosphate + AMP (R05578, EC 6.1.1.17). Catalysed by glutamyl-tRNA synthetase: gltX (ACEN41_05620).
Step 2: L-Glutamyl-tRNA(Glu) <=> (S)-4-Amino-5-oxopentanoate. L-Glutamyl-tRNA(Glu) + NADPH + H+ <=> (S)-4-Amino-5-oxopentanoate + tRNA(Glu) + NADP+ (R04109, EC 1.2.1.70). Catalysed by glutamyl-tRNA reductase: hemA (ACEN41_02210).
Step 3: (S)-4-Amino-5-oxopentanoate <=> 5-Aminolevulinate. Reaction R02272.
Step 4: 5-Aminolevulinate <=> Porphobilinogen. 2 5-Aminolevulinate <=> Porphobilinogen + 2 H2O (R00036, EC 4.2.1.24). Catalysed by porphobilinogen synthase: hemB (ACEN41_04260).
Step 5: Porphobilinogen <=> Hydroxymethylbilane. 4 Porphobilinogen + H2O <=> Hydroxymethylbilane + 4 Ammonia (R00084, EC 2.5.1.61). Catalysed by hydroxymethylbilane synthase: hemC (ACEN41_02225).
Step 6: Hydroxymethylbilane <=> Uroporphyrinogen III. Reaction R03165.
Step 7: Uroporphyrinogen III <=> Coproporphyrinogen III. Uroporphyrinogen III <=> Coproporphyrinogen III + 4 CO2 (R03197, EC 4.1.1.37). Catalysed by uroporphyrinogen decarboxylase: hemE (ACEN41_05405).
Step 8: Coproporphyrinogen III <=> Protoporphyrinogen IX. Coproporphyrinogen III + 2 S-Adenosyl-L-methionine <=> Protoporphyrinogen IX + 2 CO2 + 2 L-Methionine + 2 5'-Deoxyadenosine (R06895, EC 1.3.98.3). Catalysed by oxygen-independent coproporphyrinogen III oxidase: hemN (ACEN41_04245).
Step 9: Protoporphyrinogen IX => Protoporphyrin. Protoporphyrinogen IX + 3 Acceptor <=> Protoporphyrin + 3 Reduced acceptor (R12605, EC 1.3.99.-). Catalysed by protoporphyrinogen IX oxidase: hemJ (ACEN41_01325).
Step 10: Protoporphyrin <=> Heme. Reaction R00310.

Reaction sequence 9 (genes listed for only part of it)
Step 1: Chorismate <=> Anthranilate. Chorismate + Ammonia <=> Anthranilate + Pyruvate + H2O (R00985, EC 4.1.3.27). Catalysed by anthranilate synthase/phosphoribosyltransferase: trpD (ACEN41_01250). Alternatively: Chorismate + L-Glutamine <=> Anthranilate + Pyruvate + L-Glutamate (R00986, EC 4.1.3.27). Catalysed by anthranilate synthase/phosphoribosyltransferase: trpD.
Step 2: Anthranilate <=> N-(5-Phospho-D-ribosyl)anthranilate. N-(5-Phospho-D-ribosyl)anthranilate + Diphosphate <=> Anthranilate + 5-Phospho-alpha-D-ribose 1-diphosphate (R01073, EC 2.4.2.18). Catalysed by anthranilate synthase/phosphoribosyltransferase: trpD.
Step 3: N-(5-Phospho-D-ribosyl)anthranilate <=> 1-(2-Carboxyphenylamino)-1-deoxy-D-ribulose 5-phosphate. Reaction R03509.
Step 4: 1-(2-Carboxyphenylamino)-1-deoxy-D-ribulose 5-phosphate <=> Indoleglycerol phosphate. Reaction R03508.
Step 5: Indoleglycerol phosphate <=> L-Tryptophan. L-Serine + Indoleglycerol phosphate <=> L-Tryptophan + D-Glyceraldehyde 3-phosphate + H2O (R02722, EC 4.2.1.20). Catalysed by tryptophan synthase alpha chain: trpA (ACEN41_01265); tryptophan synthase beta chain: trpB (ACEN41_01260).

Reaction sequence 10 (genes listed for only part of it)
Step 1: Ammonia <=> L-Glutamine. ATP + L-Glutamate + Ammonia <=> ADP + Orthophosphate + L-Glutamine (R00253, EC 6.3.1.2). Catalysed by glutamine synthetase: glnA (ACEN41_02985).
Step 2: L-Glutamine <=> Carbamoyl phosphate. 2 ATP + L-Glutamine + HCO3- + H2O <=> 2 ADP + Orthophosphate + L-Glutamate + Carbamoyl phosphate (R00575, EC 6.3.5.5). Catalysed by carbamoyl-phosphate synthase large subunit: carB (ACEN41_00935); carbamoyl-phosphate synthase small subunit: carA (ACEN41_06530).
Step 3: Carbamoyl phosphate <=> L-Citrulline. Reaction R01398.
Step 4: L-Citrulline <=> N-(L-Arginino)succinate. Reaction R01954.
Step 5: N-(L-Arginino)succinate <=> L-Arginine. N-(L-Arginino)succinate <=> Fumarate + L-Arginine (R01086, EC 4.3.2.1). Catalysed by argininosuccinate lyase: argH (ACEN41_03975).
Step 6: L-Arginine <=> CO2 + Ammonia. Reaction R13308.

Further reactions
- trans-Anhydromevalonate 5-phosphate <=> Isopentenyl phosphate. trans-Anhydromevalonate 5-phosphate <=> Isopentenyl phosphate + CO2 (R12895, EC 4.1.1.126). Catalysed by flavin prenyltransferase: ACEN41_03270.
- Hydrogen peroxide <=> Oxygen. 2 Hydrogen peroxide <=> Oxygen + 2 H2O (R00009, EC 1.11.1.6). Catalysed by catalase: ACEN41_05960.
- Glycine <=> L-Serine. 5,10-Methylenetetrahydrofolate + Glycine + H2O <=> Tetrahydrofolate + L-Serine (R00945, EC 2.1.2.1). Catalysed by glycine hydroxymethyltransferase: ACEN41_01515.
- 4-Hydroxybenzoate + all-trans-Polyprenyl diphosphate <=> 4-Hydroxy-3-polyprenylbenzoate. all-trans-Polyprenyl diphosphate + 4-Hydroxybenzoate <=> 4-Hydroxy-3-polyprenylbenzoate + Diphosphate (R05000, EC 2.5.1.39). Catalysed by 4-hydroxybenzoate polyprenyltransferase: mqnP (ACEN41_00550).
- 4-Hydroxy-3-polyprenylbenzoate <=> 2-Polyprenylphenol. 2-Polyprenylphenol + CO2 <=> 4-Hydroxy-3-polyprenylbenzoate (R04985, EC 4.1.1.98). Catalysed by flavin prenyltransferase: ACEN41_03270.
- D-Mannose 6-phosphate <=> D-Mannose 1-phosphate (R01818, EC 5.4.2.8). Catalysed by phosphomannomutase / phosphoglucomutase: ACEN41_06035.
- Anthraniloyl-CoA <=> 2-Methylquinolin-4-ol. Anthraniloyl-CoA + 2 Malonyl-CoA <=> 2-Methylquinolin-4-ol + 3 CO2 + 3 CoA (R12049, EC 2.3.1.-). Catalysed by acyl carrier protein: acpP (ACEN41_01720).
- Indoleglycerol phosphate <=> Indole. Indoleglycerol phosphate <=> Indole + D-Glyceraldehyde 3-phosphate (R02340, EC 4.2.1.20). Catalysed by tryptophan synthase alpha chain: trpA; tryptophan synthase beta chain: trpB.
- L-Methionine <=> S-Adenosyl-L-methionine. Orthophosphate + Diphosphate + S-Adenosyl-L-methionine <=> ATP + L-Methionine + H2O (R00177, EC 2.5.1.6). Catalysed by S-adenosylmethionine synthetase: metK (ACEN41_04735).
- 2-Dehydro-3-deoxy-D-arabino-heptonate 7-phosphate <=> 3-Dehydroquinate. 2-Dehydro-3-deoxy-D-arabino-heptonate 7-phosphate <=> 3-Dehydroquinate + Orthophosphate (R03083, EC 4.2.3.4). Catalysed by 3-dehydroquinate synthase: aroB (ACEN41_04325).

This pathway is Biosynthesis of secondary metabolites - Campylobacter bilis.
KEGG pathway cbii01110
Class: Pathway map
